One subsystem of Streptococcus_criceti_MAG_01_testmultiplegenomes (TheMEMOLab/SalmonMicrobialGenomeAtlas_SMGA), a genome-scale metabolic model of Streptococcus criceti: 7 reactions and 5 genes.

- Adenosine + H2O + H+ → Inosine + Ammonium in the cytosol. Adenosine Deaminase (EC 3.5.4.4), encoded by Streptococcus_criceti_MAG_01__testmultiplegenomes.RAST.CDS.1036.
- Inosine + phosphate ⇌ Hypoxanthine + alpha-D-Ribose 1-phosphate in the cytosol. Purine-Nucleoside Phosphorylase (Inosine) (EC 2.4.2.1, 2.4.2.15), encoded by Streptococcus_criceti_MAG_01__testmultiplegenomes.RAST.CDS.1949 or Streptococcus_criceti_MAG_01__testmultiplegenomes.RAST.CDS.1951.
- Deoxyinosine + phosphate ⇌ 2-Deoxy-D-ribose 1-phosphate + Hypoxanthine in the cytosol. Purine-Nucleoside Phosphorylase (Deoxyinosine) (EC 2.4.2.1, 2.4.2.4), encoded by Streptococcus_criceti_MAG_01__testmultiplegenomes.RAST.CDS.1951 or Streptococcus_criceti_MAG_01__testmultiplegenomes.RAST.CDS.1949.
- 2-deoxyadenosine + phosphate ⇌ 2-Deoxy-D-ribose 1-phosphate + Adenine in the cytosol. Purine-Nucleoside Phosphorylase (Deoxyadenosine) (EC 2.4.2.1), encoded by Streptococcus_criceti_MAG_01__testmultiplegenomes.RAST.CDS.1951 or Streptococcus_criceti_MAG_01__testmultiplegenomes.RAST.CDS.1949.
- Deoxyguanosine + phosphate ⇌ 2-Deoxy-D-ribose 1-phosphate + Guanine in the cytosol. Purine-Nucleoside Phosphorylase (Deoxyguanosine) (EC 2.4.2.1, 2.4.2.4), encoded by Streptococcus_criceti_MAG_01__testmultiplegenomes.RAST.CDS.1949 or Streptococcus_criceti_MAG_01__testmultiplegenomes.RAST.CDS.1951.
- Guanosine + phosphate ⇌ Guanine + alpha-D-Ribose 1-phosphate in the cytosol. Purine-Nucleoside Phosphorylase (Guanosine) (EC 2.4.2.1, 2.4.2.15), encoded by Streptococcus_criceti_MAG_01__testmultiplegenomes.RAST.CDS.1951 or Streptococcus_criceti_MAG_01__testmultiplegenomes.RAST.CDS.1949.
- H2O + IMP → Inosine + phosphate in the cytosol. 5-Nucleotidase (IMP) (EC 3.1.3.5, 3.1.3.99), encoded by Streptococcus_criceti_MAG_01__testmultiplegenomes.RAST.CDS.285 or Streptococcus_criceti_MAG_01__testmultiplegenomes.RAST.CDS.844.

Subsystem: Purine catabolism